AGORA 1.03 Propionibacterium acidipropionici ATCC 4875, a genome-scale metabolic model of Propionibacterium acidipropionici ATCC 4875: subsystems with one or two reactions

Benzoate degradation
- 2-Hydroxymuconate <-> 4-Oxalocrotonate in the cytosol. 4-oxalocrotonate tautomerase, encoded by g.25121.CDS.2516.
- 2-Carboxy-2,5-dihydro-5-oxofuran-2-acetate + H+ -> 5-Oxo-4,5-dihydrofuran-2-acetate + CO2 in the cytosol. 4-carboxymuconolactone decarboxylase (EC 4.1.1.44), encoded by g.25121.CDS.2930.

Methane metabolism
- D-arabino-6-Phospho-hex-3-ulose <-> D-Fructose 6-phosphate in the cytosol. 6-phospho-3-hexuloisomerase, encoded by g.25121.CDS.753.

Butanoate metabolism
- (S)-2-Acetolactate + H+ -> (R)-Acetoin + CO2 in the cytosol. acetolactate decarboxylase (EC 4.1.1.5), encoded by g.25121.CDS.659.
- Butanoyl-CoA + FAD <-> crotonoyl-CoA(4-) + FADH2 in the cytosol. acyl-CoA dehydrogenase (butanoyl-CoA) (EC 1.3.3.6, 1.3.8.1, 1.3.8.7), encoded by g.25121.CDS.920.

Fatty acid oxidation
- acyl carrier protein + Acetyl-CoA <-> Acetyl-ACP + CoA in the cytosol. Acetyl Coenzyme A Acp Transacylase (EC 2.3.1.-, 2.3.1.179, 2.3.1.180), encoded by g.25121.CDS.1495 and (g.25121.CDS.552 or g.25121.CDS.1879).
- acyl carrier protein + Malonyl-CoA <-> CoA + Malonyl-[acyl-carrier protein] in the cytosol. Malonyl Coenzyme A-Acp Transacylase (EC 2.3.1.-, 2.3.1.0, 2.3.1.39), encoded by g.25121.CDS.1863.

Glutathione metabolism
- L-cysteinylglycine + H2O -> L-cysteine + Glycine in the cytosol. Alanyl Aminopeptidase (Cys-Gly) (EC 3.4.11.1, 3.4.11.2, 3.4.11.23), encoded by (g.25121.CDS.2173 or g.25121.CDS.1284) or g.25121.CDS.2545 or (g.25121.CDS.2312 or g.25121.CDS.2936).
- 2 Reduced glutathione + Hydrogen peroxide -> Oxidized glutathione + 2 H2O in the cytosol. Glutathione Peroxidase, encoded by g.25121.CDS.39 or g.25121.CDS.39.

Nucleotide sugar metabolism
- dTTP + D-Glucose 1-phosphate + H+ -> dTDP-glucose(2-) + Diphosphate in the cytosol. Glucose-1-Phosphate Thymidylyltransferase (EC 2.7.7.24), encoded by g.25121.CDS.209.
- dTDP-glucose(2-) -> dTDP-4-dehydro-6-deoxy-alpha-D-glucose(2-) + H2O in the cytosol. DTDPglucose 4, 6-Dehydratase (EC 4.2.1.46), encoded by g.25121.CDS.115.

Ascorbate and aldarate metabolism
- D-Galactarate -> 5-Dehydro-4-deoxy-D-glucarate + H2O in the cytosol. galactarate dehydratase (EC 4.2.1.42), encoded by g.25121.CDS.115.

tRNA Charging
- L-Glutamyl-tRNA(Glu) + H+ + NADPH -> L-Glutamate 1-semialdehyde + NADP+ + tRNA (Glu) in the cytosol. glutamyl-tRNA reductase (EC 1.2.1.70), encoded by g.25121.CDS.2124.
- ATP + L-glutamate(1-) + tRNA (Glu) -> AMP + L-Glutamyl-tRNA(Glu) + Diphosphate in the cytosol. Glutamyl-tRNA synthetase (EC 6.1.1, 6.1.1.17, 6.1.1.24), encoded by g.25121.CDS.2513.

Tetrahydrobiopterin metabolism
- GTP + H2O -> 7,8-dihydroneopterin 3-triphosphate(4-) + Formate + H+ in the cytosol. GTP Cyclohydrolase I (EC 3.5.4.16), encoded by 1171373.8.peg.2798.

O-Glycan degradation
- GT1b + H2O -> N-acetylneuraminate + GD1b in the cytosol. Sialidase, Cytosol (Neu2), encoded by g.25121.CDS.3360 or g.25121.CDS.386 or g.25121.CDS.1754 or g.25121.CDS.1606.

Vitamin A metabolism
- NAD+ + All-trans-Retinol <-> H+ + NADH + All-trans-Retinal in the cytosol. Retinol Dehydrogenase (All-Trans) (EC 1.1.1.1, 1.1.1.105), encoded by g.25121.CDS.3019 or g.25121.CDS.3041 or g.25121.CDS.286 or g.25121.CDS.1521 or g.25121.CDS.72 or g.25121.CDS.541 or g.25121.CDS.622 or g.25121.CDS.488.

Bile acid synthesis
- choloyl-CoA(4-) + H2O -> Cholate + CoA + H+ in the cytosol. Palmitoyl Coenzyme A Hydrolase, encoded by g.25121.CDS.2799.
- NAD+ + 5beta-cholestane-3alpha,7alpha,26-triol <-> H+ + NADH + 3alpha,7alpha-dihydroxy-5beta-cholestan-26-al in the cytosol. Alcohol Dehydrogenase Bile Acid Biosynthesis, encoded by g.25121.CDS.488 or g.25121.CDS.622 or g.25121.CDS.541 or g.25121.CDS.1521 or g.25121.CDS.286 or g.25121.CDS.72 or g.25121.CDS.3019 or g.25121.CDS.3041.

Lipoate metabolism
- ATP + Lipoate <-> lipoyl-AMP(1-) + Diphosphate in the cytosol. RE1944 (EC 2.7.7.63, 6.3.1.20), encoded by g.25121.CDS.149.

Steroid metabolism
- 3beta-hydroxyandrost-5-en-17-one 3-sulfate(1-) + H2O -> 3beta-hydroxyandrost-5-en-17-one + H+ + sulfate in the cytosol. Steryl-Sulfatase (EC 3.1.6.2), encoded by g.25121.CDS.533.

Others
- H2O + Peptide-L-methionine + Oxidized thioredoxin <-> Peptide-L-methionine (R)-S-oxide + Reduced thioredoxin in the cytosol. Peptide-methionine thioredoxin-disulfide S-oxidoreductase, encoded by g.25121.CDS.1214.

CoA catabolism
- N-[(R)-pantothenoyl]-L-cysteinate + ATP <-> N-((R)-4-Phosphopantothenoyl)-L-cysteine + ADP + H+ in the cytosol. ATP:Pantothenate 4-Phosphotransferase (EC 2.7.1.33), encoded by g.25121.CDS.2481 or g.25121.CDS.2597.